One subsystem of KBase model GCF_001543265.1, a genome-scale metabolic model of Pseudomonas fragi: 15 reactions and 16 genes.
The model file names no subsystems; reactions are grouped by the subsystem or pathway that their identifiers have in BiGG, VMH, KEGG or MetaCyc, so a group may be only a fragment of its pathway.

reaction | equation | compartment | EC | gene rule | PMID
acetyl-CoA:L-serine O-acetyltransferase | Acetyl-CoA + L-Serine => CoA + O-Acetyl-L-serine | cytosol | 2.3.1.30 | AV641_RS04575 and AV641_RS00950 | -
O3-acetyl-L-serine:hydrogen-sulfide 2-amino-2-carboxyethyltransferase | H2S + O-Acetyl-L-serine => Acetate + L-Cysteine | cytosol | 2.5.1.47, 2.5.1.65 | AV641_RS15785 or AV641_RS06045 | -
L-Cysteine hydrogen-sulfide-lyase (deaminating; pyruvate-forming) | H2O + L-Cysteine => NH3 + Pyruvate + H+ + H2S | cytosol | 4.1.99.1, 4.4.1.1, 4.4.1.28 | AV641_RS14230 | -
O4-succinyl-L-homoserine:hydrogen sulfide S-(3-amino-3-carboxypropyl)transferase | H2S + O-Succinyl-L-homoserine => Succinate + Homocysteine | cytosol | 2.5.1.-, 2.5.1.48 | AV641_RS13475 | -
5-Methyltetrahydropteroyltri-L-glutamate:L-homocysteine S-methyltransferase | Homocysteine + 5-Methyltetrahydropteroyltri-L-glutamate <=> L-Methionine + Tetrahydropteroyltri-L-glutamate | cytosol | 2.1.1.14 | AV641_RS04935 | -
ATP:L-methionine S-adenosyltransferase | H2O + ATP + L-Methionine => Phosphate + PPi + S-Adenosyl-L-methionine + H+ | cytosol | 2.5.1.6 | AV641_RS01650 | -
L-methionine:oxidized-thioredoxin S-oxidoreductase | H2O + L-Methionine + trdox <=> L-Methionine S-oxide + trdrd | cytosol | 1.8.4.13, 1.8.4.14 | AV641_RS21050 | -
O-acetyl-L-homoserine acetate-lyase (L-homocysteine forming) | H2S2O3 + O-Acetyl-L-homoserine + trdrd => Acetate + H+ + Sulfite + Homocysteine + trdox | cytosol | - | AV641_RS16225 and AV641_RS13475 | -
5-Methyltetrahydrofolate:L-homocysteine S-methyltransferase | Homocysteine + 5-Methyltetrahydrofolate <=> L-Methionine + Tetrahydrofolate | cytosol | 2.1.1.13 | AV641_RS10785 | -
2-keto-4-methylthiobutyrate transamination | L-Glutamate + 4-methylthio 2-oxobutyrate <=> 2-Oxoglutarate + L-Methionine | cytosol | 2.6.1.5, 2.6.1.57 | AV641_RS04665 | -
S-Adenosyl-L-homocysteine hydrolase | H2O + S-Adenosyl-homocysteine <=> Homocysteine + Adenosine | cytosol | 3.3.1.1 | AV641_RS01535 | -
O-acetyl-L-homoserine:hydrogen sulfide S-(3-amino-3-carboxypropyl)transferase | H2S + O-Acetyl-L-homoserine => Acetate + Homocysteine | cytosol | 2.5.1.49, 4.2.99.10 | AV641_RS16225 and AV641_RS13475 | -
5-Methylthio-5-deoxy-D-ribose-1-phosphate ketol-isomerase | methylthioribose-1-phosphate <=> methylthioribulose-1-phosphate | cytosol | 5.3.1.23 | AV641_RS08135 | -
Acetyl-CoA:L-homoserine O-acetyltransferase | Acetyl-CoA + L-Homoserine => CoA + O-Acetyl-L-homoserine | cytosol | 2.3.1.31 | AV641_RS01415 | -
1,2-dihydroxy-5-(methylthio)pent-1-en-3-one:oxygen oxidoreductase (formate-forming) | O2 + 1,2-dihydroxy-3-keto-5-methylthiopentene => Formate + 2 H+ + 4-methylthio 2-oxobutyrate | cytosol | 1.13.11.54 | AV641_RS14970 | -

Genes: AV641_RS04575, AV641_RS00950, AV641_RS15785, AV641_RS06045, AV641_RS08135, AV641_RS13475, AV641_RS16225, AV641_RS04935, AV641_RS14230, AV641_RS01650, AV641_RS21050, AV641_RS01415, AV641_RS04665, AV641_RS14970, AV641_RS10785, AV641_RS01535

Subsystem: Cysteine and methionine metabolism